# Cardiolipin Biosynthesis CL(i-12:0/a-13:0/17:0/a-25:0) (SMP0350514)

Organism: Homo sapiens
Category: Metabolite Pathway / Metabolic

## Summary
Cardiolipin (CL) is an important component of the inner mitochondrial membrane where it constitutes about 20% of the total lipid composition. It is essential for the optimal function of numerous enzymes that are involved in mitochondrial energy metabolism (Wikipedia). Cardiolipin biosynthesis occurs mainly in the mitochondria, but there also exists an alternative synthesis route for CDP-diacylglycerol that takes place in the endoplasmic reticulum. This second route may supplement this pathway. All membrane-localized enzymes are coloured dark green in the image. First, dihydroxyacetone phosphate (or glycerone phosphate) from glycolysis is used by the cytosolic enzyme glycerol-3-phosphate dehydrogenase [NAD(+)] to synthesize sn-glycerol 3-phosphate. Second, the mitochondrial outer membrane enzyme glycerol-3-phosphate acyltransferase esterifies an acyl-group to the sn-1 position of sn-glycerol 3-phosphate to form 1-acyl-sn-glycerol 3-phosphate (lysophosphatidic acid or LPA). Third, the enzyme 1-acyl-sn-glycerol-3-phosphate acyltransferase converts LPA into phosphatidic acid (PA or 1,2-diacyl-sn-glycerol 3-phosphate) by esterifying an acyl-group to the sn-2 position of the glycerol backbone. PA is then transferred to the inner mitochondrial membrane to continue cardiolipin synthesis. Fourth, magnesium-dependent phosphatidate cytidylyltransferase catalyzes the conversion of PA into CDP-diacylglycerol. Fifth, CDP-diacylglycerol--glycerol-3-phosphate 3-phosphatidyltransferase synthesizes phosphatidylglycerophosphate (PGP). Sixth, phosphatidylglycerophosphatase and protein-tyrosine phosphatase dephosphorylates PGP to form phosphatidylglycerol (PG). Last, cardiolipin synthase catalyzes the synthesis of cardiolipin by transferring a phosphatidyl group from a second CDP-diacylglycerol to PG. It requires a divalent metal cation cofactor.

## Reactions among these elements
1. Dihydroxyacetone phosphate + NADH => Glycerol 3-phosphate + NAD; catalysed by Glycerol-3-phosphate dehydrogenase [NAD(+)], cytoplasmic (GPD1)
2. Isododecanoyl-CoA + Glycerol 3-phosphate => Coenzyme A + LysoPA(i-12:0/0:0); catalysed by Glycerol-3-phosphate acyltransferase (GPAM)
3. LysoPA(i-12:0/0:0) + Anteisotridecanoyl-CoA => PA(i-12:0/a-13:0) + Coenzyme A; catalysed by 1-Acyl-sn-glycerol-3-phosphate acyltransferase epsilon (AGPAT5)
4. Cytidine triphosphate + PA(i-12:0/a-13:0) => Pyrophosphate + CDP-DG(i-12:0/a-13:0); catalysed by Phosphatidate cytidylyltransferase 2 (CDS2)
5. CDP-DG(i-12:0/a-13:0) + Glycerol 3-phosphate => PGP(i-12:0/a-13:0) + Cytidine monophosphate; catalysed by CDP-diacylglycerol--glycerol-3-phosphate 3-phosphatidyltransferase, mitochondrial (PGS1)

## Proteins
Glycerol-3-phosphate dehydrogenase [NAD(+)], cytoplasmic (GPD1, P21695); 1-Acyl-sn-glycerol-3-phosphate acyltransferase epsilon (AGPAT5, Q9NUQ2); Phosphatidate cytidylyltransferase 2 (CDS2, O95674); CDP-diacylglycerol--glycerol-3-phosphate 3-phosphatidyltransferase, mitochondrial (PGS1, Q32NB8); Phosphatidylglycerophosphatase and protein-tyrosine phosphatase 1 (PTPMT1, Q8WUK0); Cardiolipin synthase (CRLS1, Q9UJA2); Glycerol-3-phosphate acyltransferase

## Genes in the diagram
GPAM

## Metabolites
Anteisotridecanoyl-CoA; CDP-DG(i-12:0/a-13:0); Coenzyme A; Cytidine monophosphate; Cytidine triphosphate; Dihydroxyacetone phosphate; Glycerol 3-phosphate; Hydrogen Ion; Isododecanoyl-CoA; LysoPA(i-12:0/0:0); NAD; NADH; PA(i-12:0/a-13:0); PG(16:0/16:0); PGP(i-12:0/a-13:0); Phosphate; Pyrophosphate; Water

## References
PMID 16678169, PMID 21173190, PMID 22409430, PMID 18238778, PMID 24549054, PMID 7772607, PMID 14702039, PMID 17974005